Pathway: Biosynthesis of secondary metabolites - Candidatus Karelsulcia muelleri SMDSEM
KEGG pathway sms01110
Organism: Candidatus Karelsulcia muelleri SMDSEM (Prokaryotes > Bacteria > Bacteroidota > Karelsulcia)
Projected from a reference pathway through KEGG orthologs, so not all of it need apply to this organism.
Class: Pathway map

Lysine biosynthesis, DAP aminotransferase pathway, aspartate => lysine (module M00527, complete in this genome):
Step 1: L-Aspartate <=> 4-Phospho-L-aspartate. ATP + L-Aspartate <=> ADP + 4-Phospho-L-aspartate (R00480, EC 2.7.2.4). Catalysed by aspartate kinase: lysC (SMDSEM_042); bifunctional aspartokinase / homoserine dehydrogenase 1: thrA (SMDSEM_149).
Step 2: 4-Phospho-L-aspartate <=> L-Aspartate 4-semialdehyde. L-Aspartate 4-semialdehyde + Orthophosphate + NADP+ <=> 4-Phospho-L-aspartate + NADPH + H+ (R02291, EC 1.2.1.11). Catalysed by aspartate-semialdehyde dehydrogenase: asd (SMDSEM_210).
Step 3: L-Aspartate 4-semialdehyde <=> (2S,4S)-4-Hydroxy-2,3,4,5-tetrahydrodipicolinate. L-Aspartate 4-semialdehyde + Pyruvate <=> (2S,4S)-4-Hydroxy-2,3,4,5-tetrahydrodipicolinate + H2O (R10147, EC 4.3.3.7). Catalysed by 4-hydroxy-tetrahydrodipicolinate synthase: dapA (SMDSEM_179).
Step 4: (2S,4S)-4-Hydroxy-2,3,4,5-tetrahydrodipicolinate <=> 2,3,4,5-Tetrahydrodipicolinate. 2,3,4,5-Tetrahydrodipicolinate + NAD+ + H2O <=> (2S,4S)-4-Hydroxy-2,3,4,5-tetrahydrodipicolinate + NADH + H+ (R04198, EC 1.17.1.8). Catalysed by 4-hydroxy-tetrahydrodipicolinate reductase: dapB (SMDSEM_181). Alternatively: 2,3,4,5-Tetrahydrodipicolinate + NADP+ + H2O <=> (2S,4S)-4-Hydroxy-2,3,4,5-tetrahydrodipicolinate + NADPH + H+ (R04199, EC 1.17.1.8). Catalysed by 4-hydroxy-tetrahydrodipicolinate reductase: dapB.
Step 5: 2,3,4,5-Tetrahydrodipicolinate <=> LL-2,6-Diaminoheptanedioate. LL-2,6-Diaminoheptanedioate + 2-Oxoglutarate <=> 2,3,4,5-Tetrahydrodipicolinate + L-Glutamate + H2O (R07613, EC 2.6.1.83). Catalysed by LL-diaminopimelate aminotransferase: SMDSEM_208.
Step 6: LL-2,6-Diaminoheptanedioate <=> meso-2,6-Diaminoheptanedioate (R02735, EC 5.1.1.7). Catalysed by diaminopimelate epimerase: dapF (SMDSEM_259).
Step 7: meso-2,6-Diaminoheptanedioate <=> L-Lysine. meso-2,6-Diaminoheptanedioate <=> L-Lysine + CO2 (R00451, EC 4.1.1.20). Catalysed by diaminopimelate decarboxylase: lysA (SMDSEM_137).

Tryptophan biosynthesis, chorismate => tryptophan (module M00023, complete in this genome):
Step 1: Chorismate <=> Anthranilate. Chorismate + Ammonia <=> Anthranilate + Pyruvate + H2O (R00985, EC 4.1.3.27). Catalysed by anthranilate synthase component I: trpE (SMDSEM_134); anthranilate synthase component II: trpD (SMDSEM_133). Alternatively: Chorismate + L-Glutamine <=> Anthranilate + Pyruvate + L-Glutamate (R00986, EC 4.1.3.27). Catalysed by anthranilate synthase component I: trpE; anthranilate synthase component II: trpD.
Step 2: Anthranilate <=> N-(5-Phospho-D-ribosyl)anthranilate. N-(5-Phospho-D-ribosyl)anthranilate + Diphosphate <=> Anthranilate + 5-Phospho-alpha-D-ribose 1-diphosphate (R01073, EC 2.4.2.18). Catalysed by anthranilate phosphoribosyltransferase: trpG (SMDSEM_132).
Step 3: N-(5-Phospho-D-ribosyl)anthranilate <=> 1-(2-Carboxyphenylamino)-1-deoxy-D-ribulose 5-phosphate (R03509, EC 5.3.1.24). Catalysed by phosphoribosylanthranilate isomerase: SMDSEM_130.
Step 4: 1-(2-Carboxyphenylamino)-1-deoxy-D-ribulose 5-phosphate <=> Indoleglycerol phosphate. 1-(2-Carboxyphenylamino)-1-deoxy-D-ribulose 5-phosphate <=> Indoleglycerol phosphate + CO2 + H2O (R03508, EC 4.1.1.48). Catalysed by indole-3-glycerol phosphate synthase: trpC (SMDSEM_131).
Step 5: Indoleglycerol phosphate <=> L-Tryptophan. L-Serine + Indoleglycerol phosphate <=> L-Tryptophan + D-Glyceraldehyde 3-phosphate + H2O (R02722, EC 4.2.1.20). Catalysed by tryptophan synthase alpha chain: trpA (SMDSEM_129); tryptophan synthase beta chain: SMDSEM_130.

Threonine biosynthesis, aspartate => homoserine => threonine (module M00018, complete in this genome):
Step 1: L-Aspartate <=> 4-Phospho-L-aspartate. Reaction R00480 (lysC, thrA), as in step 1 of module M00527.
Step 2: 4-Phospho-L-aspartate <=> L-Aspartate 4-semialdehyde. Reaction R02291 (asd), as in step 2 of module M00527.
Step 3: L-Aspartate 4-semialdehyde <=> L-Homoserine. L-Homoserine + NAD+ <=> L-Aspartate 4-semialdehyde + NADH + H+ (R01773, EC 1.1.1.3). Catalysed by bifunctional aspartokinase / homoserine dehydrogenase 1: thrA. Alternatively: L-Homoserine + NADP+ <=> L-Aspartate 4-semialdehyde + NADPH + H+ (R01775, EC 1.1.1.3). Catalysed by bifunctional aspartokinase / homoserine dehydrogenase 1: thrA.
Step 4: L-Homoserine <=> O-Phospho-L-homoserine. ATP + L-Homoserine <=> ADP + O-Phospho-L-homoserine (R01771, EC 2.7.1.39). Catalysed by homoserine kinase: thrB (SMDSEM_148).
Step 5: O-Phospho-L-homoserine <=> L-Threonine. O-Phospho-L-homoserine + H2O <=> L-Threonine + Orthophosphate (R01466, EC 4.2.3.1). Catalysed by threonine synthase: thrC (SMDSEM_147).

Leucine biosynthesis, 2-oxoisovalerate => 2-oxoisocaproate (module M00432, complete in this genome):
Step 1: 3-Methyl-2-oxobutanoic acid + Acetyl-CoA <=> alpha-Isopropylmalate. alpha-Isopropylmalate + CoA <=> Acetyl-CoA + 3-Methyl-2-oxobutanoic acid + H2O (R01213, EC 2.3.3.13). Catalysed by 2-isopropylmalate synthase: leuA (SMDSEM_047).
Step 2: alpha-Isopropylmalate <=> (2R,3S)-3-Isopropylmalate. alpha-Isopropylmalate <=> 2-Isopropylmaleate + H2O (R03968, EC 4.2.1.33). Catalysed by 3-isopropylmalate/(R)-2-methylmalate dehydratase large subunit: leuC (SMDSEM_046); 3-isopropylmalate/(R)-2-methylmalate dehydratase small subunit: leuD (SMDSEM_045). Then: (2R,3S)-3-Isopropylmalate <=> 2-Isopropylmaleate + H2O (R04001, EC 4.2.1.33). Catalysed by 3-isopropylmalate/(R)-2-methylmalate dehydratase large subunit: leuC; 3-isopropylmalate/(R)-2-methylmalate dehydratase small subunit: leuD.
Step 3: (2R,3S)-3-Isopropylmalate => 4-Methyl-2-oxopentanoate. (2R,3S)-3-Isopropylmalate + NAD+ <=> (2S)-2-Isopropyl-3-oxosuccinate + NADH + H+ (R04426, EC 1.1.1.85). Catalysed by 3-isopropylmalate dehydrogenase: leuB (SMDSEM_044). Then: 4-Methyl-2-oxopentanoate + CO2 <=> (2S)-2-Isopropyl-3-oxosuccinate (R01652). Non-enzymatic.

Valine/isoleucine biosynthesis, pyruvate => valine / 2-oxobutanoate => isoleucine (module M00019, partly present):
Step 1: Pyruvate <=> (S)-2-Acetolactate. (S)-2-Acetolactate + CO2 <=> 2 Pyruvate (R00226, EC 2.2.1.6). Catalysed by acetolactate synthase I/II/III large subunit: ilvB (SMDSEM_277).
Step 2: (S)-2-Acetolactate <=> 3-Hydroxy-3-methyl-2-oxobutanoic acid (R05071, EC 1.1.1.86). Catalysed by ketol-acid reductoisomerase: ilvC (SMDSEM_275).
Step 3: 3-Hydroxy-3-methyl-2-oxobutanoic acid <=> (R)-2,3-Dihydroxy-3-methylbutanoate. (R)-2,3-Dihydroxy-3-methylbutanoate + NADP+ <=> 3-Hydroxy-3-methyl-2-oxobutanoic acid + NADPH + H+ (R04440, EC 1.1.1.86). Catalysed by ketol-acid reductoisomerase: ilvC.
* Alternative to steps 2-3: (S)-2-Acetolactate => (R)-2,3-Dihydroxy-3-methylbutanoate. (R)-2,3-Dihydroxy-3-methylbutanoate + NADP+ <=> (S)-2-Acetolactate + NADPH + H+ (R04439, EC 1.1.1.86). Catalysed by ketol-acid reductoisomerase: ilvC.
Step 4: (R)-2,3-Dihydroxy-3-methylbutanoate <=> 3-Methyl-2-oxobutanoic acid. (R)-2,3-Dihydroxy-3-methylbutanoate <=> 3-Methyl-2-oxobutanoic acid + H2O (R04441, EC 4.2.1.9). Catalysed by dihydroxy-acid dehydratase: ilvD (SMDSEM_278).
Step 5: 3-Methyl-2-oxobutanoic acid <=> L-Valine. L-Valine + 2-Oxoglutarate <=> 3-Methyl-2-oxobutanoic acid + L-Glutamate (R01214, EC 2.6.1.42). Catalysed by branched-chain amino acid aminotransferase: ilvE (SMDSEM_103).
Step 6: New starting compound: 2-Oxobutanoate <=> (S)-2-Aceto-2-hydroxybutanoate. Pyruvate + 2-Oxobutanoate <=> (S)-2-Aceto-2-hydroxybutanoate + CO2 (R08648, EC 2.2.1.6). Catalysed by acetolactate synthase I/II/III large subunit: ilvB.
Step 7: (S)-2-Aceto-2-hydroxybutanoate <=> (R)-3-Hydroxy-3-methyl-2-oxopentanoate (R05069, EC 1.1.1.86). Catalysed by ketol-acid reductoisomerase: ilvC.
Step 8: (R)-3-Hydroxy-3-methyl-2-oxopentanoate <=> (R)-2,3-Dihydroxy-3-methylpentanoate. (R)-2,3-Dihydroxy-3-methylpentanoate + NADP+ <=> (R)-3-Hydroxy-3-methyl-2-oxopentanoate + NADPH + H+ (R05068, EC 1.1.1.86). Catalysed by ketol-acid reductoisomerase: ilvC.
Step 9: (R)-2,3-Dihydroxy-3-methylpentanoate <=> (S)-3-Methyl-2-oxopentanoic acid. (R)-2,3-Dihydroxy-3-methylpentanoate <=> (S)-3-Methyl-2-oxopentanoic acid + H2O (R05070, EC 4.2.1.9). Catalysed by dihydroxy-acid dehydratase: ilvD.
Step 10: (S)-3-Methyl-2-oxopentanoic acid <=> L-Isoleucine. L-Isoleucine + 2-Oxoglutarate <=> (S)-3-Methyl-2-oxopentanoic acid + L-Glutamate (R02199, EC 2.6.1.42). Catalysed by branched-chain amino acid aminotransferase: ilvE.

Shikimate pathway, phosphoenolpyruvate + erythrose-4P => chorismate (module M00022, partly present):
Step 1: Phosphoenolpyruvate + D-Erythrose 4-phosphate <=> 2-Dehydro-3-deoxy-D-arabino-heptonate 7-phosphate. Reaction R01826. No gene is listed for this step.
Step 2: 2-Dehydro-3-deoxy-D-arabino-heptonate 7-phosphate <=> 3-Dehydroquinate. 2-Dehydro-3-deoxy-D-arabino-heptonate 7-phosphate <=> 3-Dehydroquinate + Orthophosphate (R03083, EC 4.2.3.4). Catalysed by 3-dehydroquinate synthase: aroB (SMDSEM_007).
Step 3: 3-Dehydroquinate <=> 3-Dehydroshikimate. 3-Dehydroquinate <=> 3-Dehydroshikimate + H2O (R03084, EC 4.2.1.10). Catalysed by 3-dehydroquinate dehydratase II: aroD (SMDSEM_014).
Step 4: 3-Dehydroshikimate <=> Shikimate. Reaction R02413. No gene is listed for this step.
Step 5: Shikimate <=> Shikimate 3-phosphate. ATP + Shikimate <=> ADP + Shikimate 3-phosphate (R02412, EC 2.7.1.71). Catalysed by shikimate kinase: aroK (SMDSEM_127).
Step 6: Shikimate 3-phosphate <=> 5-O-(1-Carboxyvinyl)-3-phosphoshikimate. Phosphoenolpyruvate + Shikimate 3-phosphate <=> Orthophosphate + 5-O-(1-Carboxyvinyl)-3-phosphoshikimate (R03460, EC 2.5.1.19). Catalysed by 3-phosphoshikimate 1-carboxyvinyltransferase: aroA (SMDSEM_213).
Step 7: 5-O-(1-Carboxyvinyl)-3-phosphoshikimate <=> Chorismate. 5-O-(1-Carboxyvinyl)-3-phosphoshikimate <=> Chorismate + Orthophosphate (R01714, EC 4.2.3.5). Catalysed by chorismate synthase: aroC (SMDSEM_139).

Phenylalanine biosynthesis, chorismate => phenylpyruvate => phenylalanine (module M00024, partly present):
Step 1: Chorismate <=> Prephenate (R01715, EC 5.4.99.5). Catalysed by chorismate mutase: SMDSEM_207.
Step 2: Prephenate <=> Phenylpyruvate. Prephenate <=> Phenylpyruvate + H2O + CO2 (R01373, EC 4.2.1.51). Catalysed by prephenate dehydratase: pheA (SMDSEM_209).
Step 3: Phenylpyruvate <=> L-Phenylalanine. L-Phenylalanine + 2-Oxoglutarate <=> Phenylpyruvate + L-Glutamate (R00694, EC 2.6.1.1). Catalysed by aspartate aminotransferase: aspC (SMDSEM_220).

Ornithine-ammonia cycle (module M00978, partly present):
Step 1: Ammonia <=> L-Glutamine. Reaction R00253. No gene is listed for this step.
Step 2: L-Glutamine <=> Carbamoyl phosphate. 2 ATP + L-Glutamine + HCO3- + H2O <=> 2 ADP + Orthophosphate + L-Glutamate + Carbamoyl phosphate (R00575, EC 6.3.5.5). Catalysed by carbamoyl-phosphate synthase large subunit: carB (SMDSEM_121); carbamoyl-phosphate synthase small subunit: carA (SMDSEM_120).
Step 3: Carbamoyl phosphate <=> L-Citrulline. Reaction R01398. No gene is listed for this step.
Step 4: L-Citrulline <=> N-(L-Arginino)succinate. ATP + L-Citrulline + L-Aspartate <=> AMP + Diphosphate + N-(L-Arginino)succinate (R01954, EC 6.3.4.5). Catalysed by argininosuccinate synthase: SMDSEM_117.
Step 5: N-(L-Arginino)succinate <=> L-Arginine. N-(L-Arginino)succinate <=> Fumarate + L-Arginine (R01086, EC 4.3.2.1). Catalysed by argininosuccinate lyase: argH (SMDSEM_262).
Step 6: L-Arginine <=> CO2 + Ammonia. Reaction R13308. No gene is listed for this step.

Further reactions:
* L-Glutamate <=> L-Glutamyl-tRNA(Glu). tRNA(Glu) + L-Glutamate + ATP <=> L-Glutamyl-tRNA(Glu) + Diphosphate + AMP (R05578, EC 6.1.1.17). Catalysed by glutamyl-tRNA synthetase: gltX (SMDSEM_035).
* Glycine <=> Ammonia. Glycine + Tetrahydrofolate + NAD+ <=> 5,10-Methylenetetrahydrofolate + Ammonia + CO2 + NADH + H+ (R01221, EC 1.4.1.27). Catalysed by dihydrolipoyl dehydrogenase: lpdA (SMDSEM_108), lpdA (SMDSEM_186).
* 1,4-Dihydroxy-2-naphthoate + all-trans-Polyprenyl diphosphate <=> Demethylmenaquinol. all-trans-Polyprenyl diphosphate + 1,4-Dihydroxy-2-naphthoate <=> Demethylmenaquinol + Diphosphate + CO2 (R10757, EC 2.5.1.74). Catalysed by 1,4-dihydroxy-2-naphthoate polyprenyltransferase: menA (SMDSEM_146).
* Demethylmenaquinol <=> Menaquinol. Demethylmenaquinol + S-Adenosyl-L-methionine <=> Menaquinol + S-Adenosyl-L-homocysteine (R09736, EC 2.1.1.163). Catalysed by demethylmenaquinone methyltransferase / 2-methoxy-6-polyprenyl-1,4-benzoquinol methylase: ubiE (SMDSEM_227).
* 2-Methoxy-6-all-trans-polyprenyl-1,4-benzoquinol <=> 5-Methoxy-2-methyl-3-(all-trans-polyprenyl)benzene-1,4-diol. S-Adenosyl-L-methionine + 2-Methoxy-6-all-trans-polyprenyl-1,4-benzoquinol <=> S-Adenosyl-L-homocysteine + 5-Methoxy-2-methyl-3-(all-trans-polyprenyl)benzene-1,4-diol (R09737, EC 2.1.1.201). Catalysed by demethylmenaquinone methyltransferase / 2-methoxy-6-polyprenyl-1,4-benzoquinol methylase: ubiE.
* Indoleglycerol phosphate <=> Indole. Indoleglycerol phosphate <=> Indole + D-Glyceraldehyde 3-phosphate (R02340, EC 4.2.1.20). Catalysed by tryptophan synthase alpha chain: trpA; tryptophan synthase beta chain: SMDSEM_130.
* L-Arogenate <=> L-Phenylalanine. L-Arogenate <=> L-Phenylalanine + H2O + CO2 (R00691, EC 4.2.1.51). Catalysed by prephenate dehydratase: pheA.
* trans,trans-Farnesyl diphosphate <=> all-trans-Octaprenyl diphosphate. trans,trans-Farnesyl diphosphate + 5 Isopentenyl diphosphate <=> all-trans-Octaprenyl diphosphate + 5 Diphosphate (R09248, EC 2.5.1.90). Catalysed by octaprenyl-diphosphate synthase: ispB (SMDSEM_078).
* L-Aspartate <=> Oxaloacetate. L-Aspartate + 2-Oxoglutarate <=> Oxaloacetate + L-Glutamate (R00355, EC 2.6.1.1). Catalysed by aspartate aminotransferase: aspC.
* Pyruvate <=> Acetyl-CoA. Pyruvate + CoA + NAD+ <=> Acetyl-CoA + CO2 + NADH + H+ (R00209, EC 1.2.1.104). Catalysed by pyruvate dehydrogenase E1 component subunit alpha: acoA (SMDSEM_265); pyruvate dehydrogenase E1 component subunit beta: acoB (SMDSEM_222); dihydrolipoyl dehydrogenase: lpdA; pyruvate dehydrogenase E2 component (dihydrolipoyllysine-residue acetyltransferase): aceF (SMDSEM_266).
* L-Tyrosine <=> 3-(4-Hydroxyphenyl)pyruvate. L-Tyrosine + 2-Oxoglutarate <=> 3-(4-Hydroxyphenyl)pyruvate + L-Glutamate (R00734, EC 2.6.1.1). Catalysed by aspartate aminotransferase: aspC.
* 2-Oxoglutarate <=> Succinyl-CoA. 2-Oxoglutarate + CoA + NAD+ <=> Succinyl-CoA + CO2 + NADH + H+ (R08549, EC 1.2.1.105). Catalysed by 2-oxoglutarate dehydrogenase E1 component: sucA (SMDSEM_191); dihydrolipoyl dehydrogenase: lpdA; 2-oxoglutarate dehydrogenase E2 component (dihydrolipoamide succinyltransferase): sucB (SMDSEM_192).
* N-Acetyl-L-glutamate <=> N-Acetyl-L-glutamate 5-phosphate. ATP + N-Acetyl-L-glutamate <=> ADP + N-Acetyl-L-glutamate 5-phosphate (R02649, EC 2.7.2.8). Catalysed by acetylglutamate kinase: argB (SMDSEM_123).
* L-Serine <=> Pyruvate. L-Serine <=> Pyruvate + Ammonia (R00220, EC 4.3.1.19). Catalysed by threonine dehydratase: ilvA (SMDSEM_274).
* 2-(2'-Methylthio)ethylmalic acid <=> 3-(2'-Methylthio)ethylmalic acid (R08620, EC 4.2.1.170). Catalysed by 3-isopropylmalate/(R)-2-methylmalate dehydratase large subunit: leuC.
* 2-Oxo-5-methylthiopentanoic acid <=> Homomethionine. 2-Oxo-5-methylthiopentanoic acid + L-Amino acid <=> Homomethionine + 2-Oxo acid (R08622, EC 2.6.1.-). Catalysed by branched-chain amino acid aminotransferase: ilvE.
* Ammonia <=> L-Glutamine. L-Glutamine + H2O <=> L-Glutamate + Ammonia (R00256, EC 6.3.5.5). Catalysed by carbamoyl-phosphate synthase large subunit: carB; carbamoyl-phosphate synthase small subunit: carA.
* N-Acetyl-L-glutamate 5-semialdehyde <=> N-Acetyl-L-glutamate 5-phosphate. N-Acetyl-L-glutamate 5-semialdehyde + Orthophosphate + NADP+ <=> N-Acetyl-L-glutamate 5-phosphate + NADPH + H+ (R03443, EC 1.2.1.38). Catalysed by N-acetyl-gamma-glutamyl-phosphate reductase: argC (SMDSEM_118).
* 2-Polyprenyl-6-methoxy-1,4-benzoquinone <=> 2-Polyprenyl-3-methyl-6-methoxy-1,4-benzoquinone. 2-Polyprenyl-6-methoxy-1,4-benzoquinone + S-Adenosyl-L-methionine <=> 2-Polyprenyl-3-methyl-6-methoxy-1,4-benzoquinone + S-Adenosyl-L-homocysteine (R08774). Catalysed by demethylmenaquinone methyltransferase / 2-methoxy-6-polyprenyl-1,4-benzoquinol methylase: ubiE.
* D-Fructose 1,6-bisphosphate <=> Glycerone phosphate + D-Glyceraldehyde 3-phosphate (R01068, EC 4.1.2.13). Catalysed by fructose-bisphosphate aldolase, class II: fbaA (SMDSEM_223).
* D-Glyceraldehyde 3-phosphate <=> 3-Phospho-D-glyceroyl phosphate. D-Glyceraldehyde 3-phosphate + Orthophosphate + NAD+ <=> 3-Phospho-D-glyceroyl phosphate + NADH + H+ (R01061, EC 1.2.1.12). Catalysed by glyceraldehyde 3-phosphate dehydrogenase (phosphorylating): gapA (SMDSEM_268).
* D-Glyceraldehyde 3-phosphate + D-Fructose 6-phosphate <=> D-Erythrose 4-phosphate + D-Xylulose 5-phosphate. D-Fructose 6-phosphate + D-Glyceraldehyde 3-phosphate <=> D-Erythrose 4-phosphate + D-Xylulose 5-phosphate (R01067, EC 2.2.1.1). Catalysed by transketolase: tkt (SMDSEM_051), tkt (SMDSEM_052).
* D-Glyceraldehyde 3-phosphate + Sedoheptulose 7-phosphate <=> D-Xylulose 5-phosphate + D-Ribose 5-phosphate. Sedoheptulose 7-phosphate + D-Glyceraldehyde 3-phosphate <=> D-Ribose 5-phosphate + D-Xylulose 5-phosphate (R01641, EC 2.2.1.1). Catalysed by transketolase: tkt.
* D-Ribose 5-phosphate <=> 5-Phospho-alpha-D-ribose 1-diphosphate. ATP + D-Ribose 5-phosphate <=> AMP + 5-Phospho-alpha-D-ribose 1-diphosphate (R01049, EC 2.7.6.1). Catalysed by ribose-phosphate pyrophosphokinase: prsA (SMDSEM_031).
* 2-Oxoadipate <=> Glutaryl-CoA. 2-Oxoadipate + CoA + NAD+ <=> Glutaryl-CoA + CO2 + NADH + H+ (R01933, EC 1.2.1.-). Catalysed by dihydrolipoyl dehydrogenase: lpdA; 2-oxoglutarate dehydrogenase E2 component (dihydrolipoamide succinyltransferase): sucB.
* Indole <=> L-Tryptophan. L-Serine + Indole <=> L-Tryptophan + H2O (R00674, EC 4.2.1.20). Catalysed by tryptophan synthase alpha chain: trpA; tryptophan synthase beta chain: SMDSEM_130.
* (S)-Malate <=> Fumarate. (S)-Malate <=> Fumarate + H2O (R01082, EC 4.2.1.2). Catalysed by fumarate hydratase, class II: fumC (SMDSEM_002).
* Succinate <=> Succinyl-CoA. ATP + Succinate + CoA <=> ADP + Orthophosphate + Succinyl-CoA (R00405, EC 6.2.1.5). Catalysed by succinyl-CoA synthetase alpha subunit: sucD (SMDSEM_161); succinyl-CoA synthetase beta subunit: sucC (SMDSEM_084).
* L-Threonine <=> 2-Oxobutanoate. L-Threonine <=> 2-Oxobutanoate + Ammonia (R00996, EC 4.3.1.19). Catalysed by threonine dehydratase: ilvA.
* Aminofructose 6-phosphate <=> Iminoerythrose 4-phosphate. Aminofructose 6-phosphate + D-Ribose 5-phosphate <=> Iminoerythrose 4-phosphate + Sedoheptulose 7-phosphate (R06590, EC 2.2.1.1). Catalysed by transketolase: tkt.
* N-Acetylornithine <=> L-Ornithine. N-Acetylornithine + H2O <=> Acetate + L-Ornithine (R00669, EC 3.5.1.16). Catalysed by acetylornithine deacetylase: SMDSEM_124.
* L-Leucine <=> 4-Methyl-2-oxopentanoate. L-Leucine + 2-Oxoglutarate <=> 4-Methyl-2-oxopentanoate + L-Glutamate (R01090, EC 2.6.1.42). Catalysed by branched-chain amino acid aminotransferase: ilvE.
* N-Acetylornithine <=> N-Acetyl-L-glutamate 5-semialdehyde. N-Acetylornithine + 2-Oxoglutarate <=> N-Acetyl-L-glutamate 5-semialdehyde + L-Glutamate (R02283, EC 2.6.1.11). Catalysed by acetylornithine/N-succinyldiaminopimelate aminotransferase: argD (SMDSEM_119).
* 2-Octaprenyl-6-methoxy-1,4-benzoquinone <=> 2-Octaprenyl-3-methyl-6-methoxy-1,4-benzoquinone. 2-Octaprenyl-6-methoxy-1,4-benzoquinone + S-Adenosyl-L-methionine <=> 2-Octaprenyl-3-methyl-6-methoxy-1,4-benzoquinone + S-Adenosyl-L-homocysteine (R04990). Catalysed by demethylmenaquinone methyltransferase / 2-methoxy-6-polyprenyl-1,4-benzoquinol methylase: ubiE.
* Enzyme N6-(dihydrolipoyl)lysine + NAD+ <=> Enzyme N6-(lipoyl)lysine + NADH + H+ (R07618, EC 1.8.1.4). Catalysed by dihydrolipoyl dehydrogenase: lpdA.

Modules complete in this genome:
* Lysine biosynthesis, DAP aminotransferase pathway, aspartate => lysine (M00527)
* Tryptophan biosynthesis, chorismate => tryptophan (M00023)
* Threonine biosynthesis, aspartate => homoserine => threonine (M00018)
* Leucine biosynthesis, 2-oxoisovalerate => 2-oxoisocaproate (M00432)

Related pathways:
* Glycolysis / Gluconeogenesis; Citrate cycle (TCA cycle); Pentose phosphate pathway; Ubiquinone and other terpenoid-quinone biosynthesis; Arginine biosynthesis; Alanine, aspartate and glutamate metabolism; Glycine, serine and threonine metabolism; Monobactam biosynthesis; Cysteine and methionine metabolism; Valine, leucine and isoleucine degradation; Valine, leucine and isoleucine biosynthesis; Lysine biosynthesis; Phenylalanine, tyrosine and tryptophan biosynthesis; Pantothenate and CoA biosynthesis
